Cardiolipin Biosynthesis CL(a-13:0/14:0/i-16:0/i-22:0) (SMP0230811)

Organism: Homo sapiens
Category: Metabolite Pathway / Metabolic

Summary:
Cardiolipin (CL) is an important component of the inner mitochondrial membrane where it constitutes about 20% of the total lipid composition. It is essential for the optimal function of numerous enzymes that are involved in mitochondrial energy metabolism (Wikipedia). Cardiolipin biosynthesis occurs mainly in the mitochondria, but there also exists an alternative synthesis route for CDP-diacylglycerol that takes place in the endoplasmic reticulum. This second route may supplement this pathway. All membrane-localized enzymes are coloured dark green in the image. First, dihydroxyacetone phosphate (or glycerone phosphate) from glycolysis is used by the cytosolic enzyme glycerol-3-phosphate dehydrogenase [NAD(+)] to synthesize sn-glycerol 3-phosphate. Second, the mitochondrial outer membrane enzyme glycerol-3-phosphate acyltransferase esterifies an acyl-group to the sn-1 position of sn-glycerol 3-phosphate to form 1-acyl-sn-glycerol 3-phosphate (lysophosphatidic acid or LPA). Third, the enzyme 1-acyl-sn-glycerol-3-phosphate acyltransferase converts LPA into phosphatidic acid (PA or 1,2-diacyl-sn-glycerol 3-phosphate) by esterifying an acyl-group to the sn-2 position of the glycerol backbone. PA is then transferred to the inner mitochondrial membrane to continue cardiolipin synthesis. Fourth, magnesium-dependent phosphatidate cytidylyltransferase catalyzes the conversion of PA into CDP-diacylglycerol. Fifth, CDP-diacylglycerol--glycerol-3-phosphate 3-phosphatidyltransferase synthesizes phosphatidylglycerophosphate (PGP). Sixth, phosphatidylglycerophosphatase and protein-tyrosine phosphatase dephosphorylates PGP to form phosphatidylglycerol (PG). Last, cardiolipin synthase catalyzes the synthesis of cardiolipin by transferring a phosphatidyl group from a second CDP-diacylglycerol to PG. It requires a divalent metal cation cofactor.

Reactions among these elements:
1. Dihydroxyacetone phosphate + NADH => Glycerol 3-phosphate + NAD; catalyst: Glycerol-3-phosphate dehydrogenase [NAD(+)], cytoplasmic (GPD1)
2. Anteisotridecanoyl-CoA + Glycerol 3-phosphate => Coenzyme A + LysoPA(a-13:0/0:0); catalyst: Glycerol-3-phosphate acyltransferase (GPAM)

Proteins:
Glycerol-3-phosphate dehydrogenase [NAD(+)], cytoplasmic (GPD1, P21695); 1-Acyl-sn-glycerol-3-phosphate acyltransferase epsilon (AGPAT5, Q9NUQ2); Phosphatidate cytidylyltransferase 2 (CDS2, O95674); CDP-diacylglycerol--glycerol-3-phosphate 3-phosphatidyltransferase, mitochondrial (PGS1, Q32NB8); Phosphatidylglycerophosphatase and protein-tyrosine phosphatase 1 (PTPMT1, Q8WUK0); Cardiolipin synthase (CRLS1, Q9UJA2); Glycerol-3-phosphate acyltransferase

Genes in the diagram:
GPAM

Metabolites:
Anteisotridecanoyl-CoA; CDP-DG(i-16:0/i-22:0); Coenzyme A; Cytidine monophosphate; Cytidine triphosphate; Dihydroxyacetone phosphate; Glycerol 3-phosphate; Hydrogen Ion; LysoPA(a-13:0/0:0); NAD; NADH; PG(16:0/16:0); Phosphate; Pyrophosphate; Tetradecanoyl-CoA ; Water

References:
PMID 16678169, PMID 21173190, PMID 22409430, PMID 16460752, PMID 24549054, PMID 7772607, PMID 14702039, PMID 17974005